Cardiolipin Biosynthesis CL(a-13:0/i-16:0/a-15:0/i-16:0)[rac] (SMP0439507)

Organism: Homo sapiens
Category: Metabolite Pathway / Metabolic

Summary
Cardiolipin (CL) is an important component of the inner mitochondrial membrane where it constitutes about 20% of the total lipid composition. It is essential for the optimal function of numerous enzymes that are involved in mitochondrial energy metabolism (Wikipedia). Cardiolipin biosynthesis occurs mainly in the mitochondria, but there also exists an alternative synthesis route for CDP-diacylglycerol that takes place in the endoplasmic reticulum. This second route may supplement this pathway. All membrane-localized enzymes are coloured dark green in the image. First, dihydroxyacetone phosphate (or glycerone phosphate) from glycolysis is used by the cytosolic enzyme glycerol-3-phosphate dehydrogenase [NAD(+)] to synthesize sn-glycerol 3-phosphate. Second, the mitochondrial outer membrane enzyme glycerol-3-phosphate acyltransferase esterifies an acyl-group to the sn-1 position of sn-glycerol 3-phosphate to form 1-acyl-sn-glycerol 3-phosphate (lysophosphatidic acid or LPA). Third, the enzyme 1-acyl-sn-glycerol-3-phosphate acyltransferase converts LPA into phosphatidic acid (PA or 1,2-diacyl-sn-glycerol 3-phosphate) by esterifying an acyl-group to the sn-2 position of the glycerol backbone. PA is then transferred to the inner mitochondrial membrane to continue cardiolipin synthesis. Fourth, magnesium-dependent phosphatidate cytidylyltransferase catalyzes the conversion of PA into CDP-diacylglycerol. Fifth, CDP-diacylglycerol--glycerol-3-phosphate 3-phosphatidyltransferase synthesizes phosphatidylglycerophosphate (PGP). Sixth, phosphatidylglycerophosphatase and protein-tyrosine phosphatase dephosphorylates PGP to form phosphatidylglycerol (PG). Last, cardiolipin synthase catalyzes the synthesis of cardiolipin by transferring a phosphatidyl group from a second CDP-diacylglycerol to PG. It requires a divalent metal cation cofactor.

References
PMID 16678169, PMID 21173190, PMID 22409430, PMID 16460752, PMID 24549054, PMID 7772607, PMID 14702039, PMID 17974005